dipyrromethane cofactor biosynthesis in an organism or community that the file does not name
Subsystem of output_orthofinder_from_IAI1 (PaulineGHG/aucomana), a genome-scale metabolic model of an organism or community that the file does not name. It holds 3 reactions and 1 gene.

reaction | equation | compartment | EC | gene rule | PMID
hydroxymethylbilane synthase | a [hydroxymethylbilane synthase] ES2 intermediate + porphobilinogen => a [hydroxymethylbilane synthase] ES3 intermediate + ammonium | cytosol | - | c4724 | -
hydroxymethylbilane synthase | a [hydroxymethylbilane synthase] ES3 intermediate + porphobilinogen => a [hydroxymethylbilane synthase] ES4 intermediate + ammonium | cytosol | - | c4724 | -
hydroxymethylbilane synthase | a [hydroxymethylbilane synthase] ES4 intermediate + H2O => preuroporphyrinogen + a holo-[hydroxymethylbilane synthase] | cytosol | - | c4724 | -